ecModel (SysBioChalmers/EnzymeConstrained_humanModels): Metabolism of xenobiotics by cytochrome P450
Organism: Homo sapiens
82 reactions and 95 genes.
The model file names no subsystems; reactions are grouped by the subsystem or pathway that their identifiers have in BiGG, VMH, KEGG or MetaCyc, so a group may be only a fragment of its pathway.

1. HMR_6997
   benzo[a]pyrene-9,10-oxide → 9-hydroxybenzo[a]pyrene  (cytosol)
   Genes: MGST1 or GSTO2 or GSTP1 or MGST2 or GSTT2 or GSTM1 or GSTM5 or GSTM3 or MGST3 or GSTO1 or GSTM4 or GSTA4 or GSTA3 or GSTA5 or GSTK1 or GSTM2 or GSTA1 or GSTA2

2. (arm)
   9-hydroxybenzo[a]pyrene + H+ + NADPH + O2 → pmet_HMR_7000  (cytosol)
   Genes: CYP3A43 or CYP3A5 or CYP2C18 or CYP1B1 or CYP2C9 or CYP2C8 or CYP1A1 or CYP3A4 or CYP3A7

3. HMR_7034
   chloral + H2O → chloral hydrate  (cytosol)
   Genes: CYP3A43 or CYP3A5 or CYP2C18 or CYP1B1 or CYP2C9 or CYP2C8 or CYP1A1 or CYP3A4 or CYP3A7

4. (arm)
   chloral hydrate + NAD+ → pmet_HMR_7035  (cytosol)
   Genes: ALDH3B1 or ALDH3A1 or ALDH3B2 or ALDH1A3

5. (arm)
   chloral hydrate + H+ + NADH → pmet_HMR_7038  (cytosol)
   Genes: ADHFE1 or ADH6 or ADH1A or ADH7 or ADH1B or ADH5 or ADH4 or ADH1C

6. HMR_7043
   bromobenzene-3,4-oxide → 4-bromophenol  (cytosol)
   Genes: MGST1 or GSTO2 or GSTP1 or MGST2 or GSTT2 or GSTM1 or GSTM5 or GSTM3 or MGST3 or GSTO1 or GSTM4 or GSTA4 or GSTA3 or GSTA5 or GSTK1 or GSTM2 or GSTA1 or GSTA2

7. (No1)
   4-bromophenol [cytosol] + H+ [cytosol] + NADPH [cytosol] + O2 [cytosol] + 1.17702e-05 prot_P05181 [extracellular] → 4-bromophenol-2,3-epoxide [cytosol] + H2O [cytosol] + NADP+ [cytosol]
   Genes: CYP2E1

8. (arm)
   benzo[a]pyrene + H+ + NADPH + O2 → pmet_HMR_6992  (cytosol)
   Genes: CYP3A43 or CYP3A5 or CYP2C18 or CYP1B1 or CYP2C9 or CYP2C8 or CYP1A1 or CYP3A4 or CYP3A7

9. (arm)
   benzo[a]pyrene + H+ + NADPH + O2 → pmet_HMR_6993  (cytosol)
   Genes: CYP3A43 or CYP3A5 or CYP2C18 or CYP1B1 or CYP2C9 or CYP2C8 or CYP1A1 or CYP3A4 or CYP3A7

10. (arm)
   benzo[a]pyrene + H+ + NADPH + O2 → pmet_HMR_6994  (cytosol)
   Genes: CYP3A43 or CYP3A5 or CYP2C18 or CYP1B1 or CYP2C9 or CYP2C8 or CYP1A1 or CYP3A4 or CYP3A7

11. (arm)
   4,5-dihydro-4-hydroxy-5-S-glutathionyl-benzo[a]pyrene → pmet_HMR_6995  (cytosol)
   Genes: MGST1 or GSTO2 or GSTP1 or MGST2 or GSTT2 or GSTM1 or GSTM5 or GSTM3 or MGST3 or GSTO1 or GSTM4 or GSTA4 or GSTA3 or GSTA5 or GSTK1 or GSTM2 or GSTA1 or GSTA2

12. (arm)
   H+ + NADPH + naphthalene + O2 → pmet_HMR_7001  (cytosol)
   Genes: CYP3A43 or CYP3A5 or CYP2C18 or CYP1B1 or CYP2C9 or CYP2C8 or CYP1A1 or CYP3A4 or CYP3A7

13. (arm)
   H+ + NADPH + naphthalene + O2 → pmet_HMR_7002  (cytosol)
   Genes: CYP3A43 or CYP3A5 or CYP2C18 or CYP1B1 or CYP2C9 or CYP2C8 or CYP1A1 or CYP3A4 or CYP3A7

14. (arm)
   (1R,2S)-naphthalene 1,2-oxide + GSH → pmet_HMR_7003  (cytosol)
   Genes: MGST1 or GSTO2 or GSTP1 or MGST2 or GSTT2 or GSTM1 or GSTM5 or GSTM3 or MGST3 or GSTO1 or GSTM4 or GSTA4 or GSTA3 or GSTA5 or GSTK1 or GSTM2 or GSTA1 or GSTA2

15. (No1)
   (1R,2S)-naphthalene 1,2-oxide [cytosol] + H2O [cytosol] + 0.000207452 prot_P07099 [extracellular] → 1,2-dihydronaphthalene-1,2-diol [cytosol]
   Genes: EPHX1

16. (arm)
   1,2-dihydronaphthalene-1,2-diol + NADP+ → pmet_HMR_7005  (cytosol)
   Genes: DHDH or AKR1C2 or AKR1C1 or AKR1C3 or AKR1C4

17. (arm)
   (1S,2R)-naphthalene 1,2-oxide + GSH → pmet_HMR_7013  (cytosol)
   Genes: MGST1 or GSTO2 or GSTP1 or MGST2 or GSTT2 or GSTM1 or GSTM5 or GSTM3 or MGST3 or GSTO1 or GSTM4 or GSTA4 or GSTA3 or GSTA5 or GSTK1 or GSTM2 or GSTA1 or GSTA2

18. (No1)
   (1S,2R)-naphthalene 1,2-oxide [cytosol] + H2O [cytosol] + 0.000207452 prot_P07099 [extracellular] → 1,2-dihydronaphthalene-1,2-diol [cytosol]
   Genes: EPHX1

19. (arm)
   aflatoxin B1 + H+ + NADPH + O2 → pmet_HMR_7017  (cytosol)
   Genes: CYP3A43 or CYP3A5 or CYP2C18 or CYP1B1 or CYP2C9 or CYP2C8 or CYP1A1 or CYP3A4 or CYP3A7

20. (arm)
   aflatoxin M1 + H+ + NADPH + O2 → pmet_HMR_7019  (cytosol)
   Genes: CYP3A43 or CYP3A5 or CYP2C18 or CYP1B1 or CYP2C9 or CYP2C8 or CYP1A1 or CYP3A4 or CYP3A7

21. (arm)
   aflatoxin B1 + H+ + NADPH + O2 → pmet_HMR_7021  (cytosol)
   Genes: CYP3A43 or CYP3A5 or CYP2C18 or CYP1B1 or CYP2C9 or CYP2C8 or CYP1A1 or CYP3A4 or CYP3A7

22. (arm)
   aflatoxin B1-exo-8,9-epoxide + GSH → pmet_HMR_7022  (cytosol)
   Genes: MGST1 or GSTO2 or GSTP1 or MGST2 or GSTT2 or GSTM1 or GSTM5 or GSTM3 or MGST3 or GSTO1 or GSTM4 or GSTA4 or GSTA3 or GSTA5 or GSTK1 or GSTM2 or GSTA1 or GSTA2

23. (No1)
   aflatoxin B1-exo-8,9-epoxide [cytosol] + H2O [cytosol] + 0.000207452 prot_P07099 [extracellular] → aflatoxin B1 diol [cytosol]
   Genes: EPHX1

24. HMR_7024
   aflatoxin B1 diol → aflatoxin B1 dialdehyde  (cytosol)
   Genes: MGST1 or GSTO2 or GSTP1 or MGST2 or GSTT2 or GSTM1 or GSTM5 or GSTM3 or MGST3 or GSTO1 or GSTM4 or GSTA4 or GSTA3 or GSTA5 or GSTK1 or GSTM2 or GSTA1 or GSTA2

25. (arm)
   aflatoxin B1 dialdehyde → pmet_HMR_7025  (cytosol)
   Genes: AKR7A2 or AKR7A3

26. (arm)
   aflatoxin B1 dialdehyde → pmet_HMR_7027  (cytosol)
   Genes: AKR7A2 or AKR7A3

27. (arm)
   1,2,3,4-tetrahydro-alpha,7-dihydroxy-beta-(hydroxymethyl)-9-methoxy-3,4-dioxocyclopenta[c][1]benzopyran-6-propanal → pmet_HMR_7026  (cytosol)
   Genes: AKR7A2 or AKR7A3

28. (arm)
   alpha-(1,2-dihydroxyethyl)-1,2,3,4-tetrahydro-7-hydroxy-9-methoxy-3,4-dioxocyclopenta[c][1]benzopyran-6-acetaldehyde → pmet_HMR_7028  (cytosol)
   Genes: AKR7A2 or AKR7A3

29. (arm)
   GSH + trichloroethene → pmet_HMR_7029  (cytosol)
   Genes: MGST1 or GSTO2 or GSTP1 or MGST2 or GSTT2 or GSTM1 or GSTM5 or GSTM3 or MGST3 or GSTO1 or GSTM4 or GSTA4 or GSTA3 or GSTA5 or GSTK1 or GSTM2 or GSTA1 or GSTA2

30. (arm)
   H+ + NADPH + O2 + trichloroethene → pmet_HMR_7030  (cytosol)
   Genes: CYP3A43 or CYP3A5 or CYP2C18 or CYP1B1 or CYP2C9 or CYP2C8 or CYP1A1 or CYP3A4 or CYP3A7

31. (arm)
   H+ + NADPH + O2 + trichloroethene → pmet_HMR_7033  (cytosol)
   Genes: CYP3A43 or CYP3A5 or CYP2C18 or CYP1B1 or CYP2C9 or CYP2C8 or CYP1A1 or CYP3A4 or CYP3A7

32. (arm)
   2 H+ + 2 NADPH + 2 O2 + trichloroethanol → pmet_HMR_7036  (cytosol)
   Genes: CYP3A43 or CYP3A5 or CYP2C18 or CYP1B1 or CYP2C9 or CYP2C8 or CYP1A1 or CYP3A4 or CYP3A7

33. (arm)
   trichloroethanol + UDP-glucuronate → pmet_HMR_7039  (cytosol)
   Genes: UGT2B10 or UGT2A3 or UGT2B28 or UGT3A1 or UGT2B4 or UGT1A6 or UGT3A2 or UGT2B7 or UGT2A1 or UGT2B15 or UGT2B17 or UGT2B11 or UGT1A5 or UGT1A1 or UGT1A10 or UGT1A3 or UGT1A7 or UGT1A4

34. (arm)
   bromobenzene + H+ + NADPH + O2 → pmet_HMR_7040  (cytosol)
   Genes: CYP3A43 or CYP3A5 or CYP2C18 or CYP1B1 or CYP2C9 or CYP2C8 or CYP1A1 or CYP3A4 or CYP3A7

35. (arm)
   bromobenzene-3,4-oxide + GSH → pmet_HMR_7041  (cytosol)
   Genes: MGST1 or GSTO2 or GSTP1 or MGST2 or GSTT2 or GSTM1 or GSTM5 or GSTM3 or MGST3 or GSTO1 or GSTM4 or GSTA4 or GSTA3 or GSTA5 or GSTK1 or GSTM2 or GSTA1 or GSTA2

36. (No1)
   bromobenzene-3,4-oxide [cytosol] + H2O [cytosol] + 0.000207452 prot_P07099 [extracellular] → bromobenzene-3,4-dihydrodiol [cytosol]
   Genes: EPHX1

37. (arm)
   bromobenzene + H+ + NADPH + O2 → pmet_HMR_7048  (cytosol)
   Genes: CYP3A43 or CYP3A5 or CYP2C18 or CYP1B1 or CYP2C9 or CYP2C8 or CYP1A1 or CYP3A4 or CYP3A7

38. (arm)
   bromobenzene-2,3-oxide + GSH → pmet_HMR_7050  (cytosol)
   Genes: MGST1 or GSTO2 or GSTP1 or MGST2 or GSTT2 or GSTM1 or GSTM5 or GSTM3 or MGST3 or GSTO1 or GSTM4 or GSTA4 or GSTA3 or GSTA5 or GSTK1 or GSTM2 or GSTA1 or GSTA2

39. (No1)
   7,12-dimethylbenz[a]anthracene [cytosol] + H+ [cytosol] + NADPH [cytosol] + O2 [cytosol] + 2.17865e-05 prot_Q16678 [extracellular] → 1a,11b-dihydro-4,9-dimethylbenz[a]anthra[3,4-b]oxirene [cytosol] + H2O [cytosol] + NADP+ [cytosol]
   Genes: CYP1B1

40. (No1)
   1a,11b-dihydro-4,9-dimethylbenz[a]anthra[3,4-b]oxirene [cytosol] + H2O [cytosol] + 0.000207452 prot_P07099 [extracellular] → trans-3,4-dihydro-3,4-dihydroxy-7,12-dimethylbenz[a]anthracene [cytosol]
   Genes: EPHX1

41. (arm)
   H+ + NADPH + O2 + trans-3,4-dihydro-3,4-dihydroxy-7,12-dimethylbenz[a]anthracene → pmet_HMR_7056  (cytosol)
   Genes: CYP3A43 or CYP3A5 or CYP2C18 or CYP1B1 or CYP2C9 or CYP2C8 or CYP1A1 or CYP3A4 or CYP3A7

42. (arm)
   7,12-dimethylbenz[a]anthracene + H+ + NADPH + O2 → pmet_HMR_7053  (cytosol)
   Genes: CYP3A43 or CYP3A5 or CYP2C18 or CYP1B1 or CYP2C9 or CYP2C8 or CYP1A1 or CYP3A4 or CYP3A7

43. (arm)
   7,12-dimethylbenz[a]anthracene + H+ + NADPH + O2 → pmet_HMR_7054  (cytosol)
   Genes: CYP3A43 or CYP3A5 or CYP2C18 or CYP1B1 or CYP2C9 or CYP2C8 or CYP1A1 or CYP3A4 or CYP3A7

44. (No1)
   7-hydroxymethyl-12-methylbenz[a]anthracene [cytosol] + PAPS [cytosol] + 0.0103811 prot_Q06520 [extracellular] → 7-hydroxymethyl-12-methylbenz[a]anthracene sulfate [cytosol] + PAP [cytosol]
   Genes: SULT2A1

45. (No1)
   7,12-dimethylbenz[a]anthracene 5,6-oxide [cytosol] + H2O [cytosol] + 0.000207452 prot_P07099 [extracellular] → trans-5,6-dihydro-5,6-dihydroxy-7,12-dimethylbenz[a]anthracene [cytosol]
   Genes: EPHX1

46. (arm)
   4-(n-nitrosomethylamino)-1-(3-pyridyl)-1-butanone + H+ + NADPH → pmet_HMR_7059  (cytosol)
   Genes: DHDH or HSD11B1 or AKR1C2 or CBR1 or CBR3 or AKR1C1 or AKR1C3 or AKR1C4

47. (arm)
   4-(n-nitrosomethylamino)-1-(3-pyridyl)-1-butanone + H+ + NADPH + O2 → pmet_HMR_7060  (cytosol)
   Genes: CYP3A43 or CYP3A5 or CYP2C18 or CYP1B1 or CYP2C9 or CYP2C8 or CYP1A1 or CYP3A4 or CYP3A7

48. (arm)
   4-(n-nitrosomethylamino)-1-(3-pyridyl)-1-butanone + H+ + NADPH + O2 → pmet_HMR_7061  (cytosol)
   Genes: CYP2D6 or CYP2E1 or CYP2A13 or CYP2A7 or CYP2A6

49. (arm)
   4-(methylnitrosamino)-1-(3-pyridyl)-1-butanol + UDP-glucuronate → pmet_HMR_7065  (cytosol)
   Genes: UGT2B10 or UGT2A3 or UGT2B28 or UGT3A1 or UGT2B4 or UGT1A6 or UGT3A2 or UGT2B7 or UGT2A1 or UGT2B15 or UGT2B17 or UGT2B11 or UGT1A5 or UGT1A1 or UGT1A10 or UGT1A3 or UGT1A7 or UGT1A4

50. (arm)
   4-(methylnitrosamino)-1-(3-pyridyl)-1-butanol + UDP-glucuronate → pmet_HMR_7066  (cytosol)
   Genes: UGT2B10 or UGT2A3 or UGT2B28 or UGT3A1 or UGT2B4 or UGT1A6 or UGT3A2 or UGT2B7 or UGT2A1 or UGT2B15 or UGT2B17 or UGT2B11 or UGT1A5 or UGT1A1 or UGT1A10 or UGT1A3 or UGT1A7 or UGT1A4

51. (arm)
   1-nitronaphthalene + H+ + NADPH + O2 → pmet_HMR_7078  (cytosol)
   Genes: CYP3A43 or CYP3A5 or CYP2C18 or CYP1B1 or CYP2C9 or CYP2C8 or CYP1A1 or CYP3A4 or CYP3A7

52. (arm)
   1-nitronaphthalene-5,6-oxide + GSH → pmet_HMR_7079  (cytosol)
   Genes: MGST1 or GSTO2 or GSTP1 or MGST2 or GSTT2 or GSTM1 or GSTM5 or GSTM3 or MGST3 or GSTO1 or GSTM4 or GSTA4 or GSTA3 or GSTA5 or GSTK1 or GSTM2 or GSTA1 or GSTA2

53. (arm)
   1-nitronaphthalene-5,6-oxide + GSH → pmet_HMR_7080  (cytosol)
   Genes: MGST1 or GSTO2 or GSTP1 or MGST2 or GSTT2 or GSTM1 or GSTM5 or GSTM3 or MGST3 or GSTO1 or GSTM4 or GSTA4 or GSTA3 or GSTA5 or GSTK1 or GSTM2 or GSTA1 or GSTA2

54. (No1)
   1-nitronaphthalene-5,6-oxide [cytosol] + H2O [cytosol] + 0.000207452 prot_P07099 [extracellular] → 1-nitro-5,6-dihydroxy-dihydronaphthalene [cytosol]
   Genes: EPHX1

55. (arm)
   1-nitronaphthalene + H+ + NADPH + O2 → pmet_HMR_7082  (cytosol)
   Genes: CYP3A43 or CYP3A5 or CYP2C18 or CYP1B1 or CYP2C9 or CYP2C8 or CYP1A1 or CYP3A4 or CYP3A7

56. (arm)
   1-nitronaphthalene-7,8-oxide + GSH → pmet_HMR_7083  (cytosol)
   Genes: MGST1 or GSTO2 or GSTP1 or MGST2 or GSTT2 or GSTM1 or GSTM5 or GSTM3 or MGST3 or GSTO1 or GSTM4 or GSTA4 or GSTA3 or GSTA5 or GSTK1 or GSTM2 or GSTA1 or GSTA2

57. (arm)
   1-nitronaphthalene-7,8-oxide + GSH → pmet_HMR_7084  (cytosol)
   Genes: MGST1 or GSTO2 or GSTP1 or MGST2 or GSTT2 or GSTM1 or GSTM5 or GSTM3 or MGST3 or GSTO1 or GSTM4 or GSTA4 or GSTA3 or GSTA5 or GSTK1 or GSTM2 or GSTA1 or GSTA2

58. (arm)
   1,1-dichloroethylene + H+ + NADPH + O2 → pmet_HMR_7088  (cytosol)
   Genes: CYP3A43 or CYP3A5 or CYP2C18 or CYP1B1 or CYP2C9 or CYP2C8 or CYP1A1 or CYP3A4 or CYP3A7

59. (arm)
   2,2-dichloroacetaldehyde + GSH → pmet_HMR_7089  (cytosol)
   Genes: MGST1 or GSTO2 or GSTP1 or MGST2 or GSTT2 or GSTM1 or GSTM5 or GSTM3 or MGST3 or GSTO1 or GSTM4 or GSTA4 or GSTA3 or GSTA5 or GSTK1 or GSTM2 or GSTA1 or GSTA2

60. (No1)
   1,2-dibromoethane [cytosol] + H+ [cytosol] + NADPH [cytosol] + O2 [cytosol] + 1.17702e-05 prot_P05181 [extracellular] → 2-bromoacetaldehyde [cytosol] + H2O [cytosol] + hydrobromic acid [cytosol] + NADP+ [cytosol]
   Genes: CYP2E1

61. (arm)
   2-bromoacetaldehyde + GSH → pmet_HMR_7100  (cytosol)
   Genes: MGST1 or GSTO2 or GSTP1 or MGST2 or GSTT2 or GSTM1 or GSTM5 or GSTM3 or MGST3 or GSTO1 or GSTM4 or GSTA4 or GSTA3 or GSTA5 or GSTK1 or GSTM2 or GSTA1 or GSTA2

62. (arm)
   PAPS + PNP → pmet_HMR_7688  (cytosol)
   Genes: SULT1A1 or SULT1A2 or SULT1A3

63. (No1)
   H+ [cytosol] + NADPH [cytosol] + O2 [cytosol] + PNP [cytosol] + 1.17702e-05 prot_P05181 [extracellular] → 4-nitrocatechol [cytosol] + H2O [cytosol] + NADP+ [cytosol]
   Genes: CYP2E1

64. (arm)
   H+ + lauric acid + NADPH + O2 → pmet_HMR_8036  (cytosol)
   Genes: CYP4A22 or CYP4A11

65. (arm)
   H+ + myristic acid + NADPH + O2 → pmet_HMR_8037  (cytosol)
   Genes: CYP4A22 or CYP4A11

66. (arm)
   H+ + NADPH + O2 + palmitate → pmet_HMR_8038  (cytosol)
   Genes: CYP4A22 or CYP4A11

67. (arm)
   coumarin + H+ + NADPH + O2 → pmet_HMR_8040  (cytosol)
   Genes: CYP2A13 or CYP2A7

68. (No1)
   antipyrine [cytosol] + H+ [cytosol] + NADPH [cytosol] + 0.5 O2 [cytosol] + 2.17865e-05 prot_P33260 [extracellular] → edaravone [cytosol] + methanol [cytosol] + NADP+ [cytosol]
   Genes: CYP2C18

69. (No1)
   H+ [cytosol] + NADPH [cytosol] + O2 [cytosol] + paclitaxel [cytosol] + 2.17865e-05 prot_P10632 [extracellular] → 6-hydroxypaclitaxel [cytosol] + H2O [cytosol] + NADP+ [cytosol]
   Genes: CYP2C8

70. (No1)
   H+ [cytosol] + NADPH [cytosol] + nifedipine [cytosol] + O2 [cytosol] + 2.17865e-05 prot_P08684 [extracellular] → H2O [cytosol] + hydroxy-nifedipine [cytosol] + NADP+ [cytosol]
   Genes: CYP3A4

71. (arm)
   H+ + H2O + hypochlorite → pmet_HMR_6535  (cytosol)
   Genes: PRDX6 or EPX or PXDN or PXDNL or LPO

72. (arm)
   H+ + hypochlorite + nitrite → pmet_HMR_6536  (cytosol)
   Genes: PRDX6 or EPX or PXDN or PXDNL or LPO

73. (arm)
   4-nitrophenyl-phosphate + H2O → pmet_HMR_9569  (extracellular)
   Genes: ALDH3B1 or ACP3 or ACP5 or ACP2 or ACP4 or ACP1 or PXYLP1 or ALPL or ACP6 or ALPP or ALPG or ALPI or ALDH1A3

74. (reversible) (arm)
   benzo[a]pyrene-4,5-oxide + GSH → pmet_HMR_6995_REV  (cytosol)
   Genes: MGST1 or GSTO2 or GSTP1 or MGST2 or GSTT2 or GSTM1 or GSTM5 or GSTM3 or MGST3 or GSTO1 or GSTM4 or GSTA4 or GSTA3 or GSTA5 or GSTK1 or GSTM2 or GSTA1 or GSTA2

75. (reversible) (arm)
   aflatoxin M1-8,9-epoxide + H2O + NADP+ → pmet_HMR_7019_REV  (cytosol)
   Genes: CYP3A43 or CYP3A5 or CYP2C18 or CYP1B1 or CYP2C9 or CYP2C8 or CYP1A1 or CYP3A4 or CYP3A7

76. (reversible) (arm)
   bromobenzene-2,3-oxide + H2O + NADP+ → pmet_HMR_7048_REV  (cytosol)
   Genes: CYP3A43 or CYP3A5 or CYP2C18 or CYP1B1 or CYP2C9 or CYP2C8 or CYP1A1 or CYP3A4 or CYP3A7

77. (reversible) (arm)
   chloride + H2O2 → pmet_HMR_6535_REV  (cytosol)
   Genes: PRDX6 or EPX or PXDN or PXDNL or LPO

78. (reversible) (arm)
   H2O + nitryl-chloride → pmet_HMR_6536_REV  (cytosol)
   Genes: PRDX6 or EPX or PXDN or PXDNL or LPO

79. (No1)
   benzo[a]pyrene-7,8-oxide [cytosol] + H2O [cytosol] + 0.000207452 prot_P07099 [extracellular] → benzo[a]pyrene-7,8-diol [cytosol]
   Genes: EPHX1

80. (arm)
   benzo[a]pyrene-7,8-diol + GSH → pmet_HMR_6998  (cytosol)
   Genes: MGST1 or GSTO2 or GSTP1 or MGST2 or GSTT2 or GSTM1 or GSTM5 or GSTM3 or MGST3 or GSTO1 or GSTM4 or GSTA4 or GSTA3 or GSTA5 or GSTK1 or GSTM2 or GSTA1 or GSTA2

81. (arm)
   benzo[a]pyrene-7,8-diol + H+ + NADPH + O2 → pmet_HMR_6999  (cytosol)
   Genes: CYP3A43 or CYP3A5 or CYP2C18 or CYP1B1 or CYP2C9 or CYP2C8 or CYP1A1 or CYP3A4 or CYP3A7

82. (reversible) (No1)
   benzo[a]pyrene-7,8-diol [cytosol] + 0.000207452 prot_P07099 [extracellular] → benzo[a]pyrene-7,8-oxide [cytosol] + H2O [cytosol]
   Genes: EPHX1

Genes: MGST1, GSTO2, GSTP1, MGST2, GSTT2, GSTM1, GSTM5, GSTM3, MGST3, GSTO1, GSTM4, GSTA4, GSTA3, GSTA5, GSTK1, GSTM2, GSTA1, GSTA2, CYP3A43, CYP3A5, CYP2C18, CYP1B1, CYP2C9, CYP2C8, CYP1A1, CYP3A4, CYP3A7, EPHX1, DHDH, AKR1C2, AKR1C1, AKR1C3, AKR1C4, AKR7A2, AKR7A3, ALDH3B1, ALDH3A1, ALDH3B2, ALDH1A3, ADHFE1, ADH6, ADH1A, ADH7, ADH1B, ADH5, ADH4, ADH1C, UGT2B10, UGT2A3, UGT2B28, UGT3A1, UGT2B4, UGT1A6, UGT3A2, UGT2B7, UGT2A1, UGT2B15, UGT2B17, UGT2B11, UGT1A5, UGT1A1, UGT1A10, UGT1A3, UGT1A7, UGT1A4, CYP2E1, SULT2A1, HSD11B1, CBR1, CBR3, CYP2D6, CYP2A13, CYP2A7, CYP2A6, SULT1A1, SULT1A2, SULT1A3, CYP4A22, CYP4A11, PRDX6, EPX, PXDN, PXDNL, LPO, ACP3, ACP5, ACP2, ACP4, ACP1, PXYLP1, ALPL, ACP6, ALPP, ALPG, ALPI